Glycerolipid metabolism - Ehrlichia chaffeensis Arkansas
KEGG pathway ech00561
Organism: Ehrlichia chaffeensis Arkansas (Prokaryotes > Bacteria > Alphaproteobacteria > Ehrlichia)
Genes are placed on KEGG's reference pathway by orthology. The organism may not use every step.
Class: Metabolism > Lipid metabolism

[Reactions]
1-Acyl-sn-glycerol 3-phosphate => Phosphatidate. Phosphatidate + CoA <=> 1-Acyl-sn-glycerol 3-phosphate + Acyl-CoA (R02241, EC 2.3.1.51). Catalysed by 1-acyl-sn-glycerol-3-phosphate acyltransferase: ECH_0072.
Acyl phosphate + sn-Glycerol 3-phosphate => 1-Acyl-sn-glycerol 3-phosphate. Acyl phosphate + sn-Glycerol 3-phosphate <=> 1-Acyl-sn-glycerol 3-phosphate + Orthophosphate (R12241, EC 2.3.1.275). Catalysed by acyl phosphate:glycerol-3-phosphate acyltransferase: ECH_0027.
Acyl-[acyl-carrier protein] => Acyl phosphate. Acyl-[acyl-carrier protein] + Orthophosphate <=> Acyl phosphate + Acyl-carrier protein (R12240, EC 2.3.1.274). Catalysed by phosphate acyltransferase: plsX (ECH_0447).
